Valine, leucine and isoleucine degradation in Halothermothrix orenii (strain H 168 / OCM 544 / DSM 9562)
Subsystem of Path2Models BMID000000140719, a genome-scale metabolic model of Halothermothrix orenii (strain H 168 / OCM 544 / DSM 9562). It holds 13 reactions and 22 genes.
The model assigns no subsystems; reactions are grouped by the KEGG pathway of their KEGG reaction, so a group may be only a fragment of its pathway. Arrows are two-way because the pipeline did not curate directions.

reaction | equation | compartment | EC | gene rule | PMID
L-Isoleucine:oxygen oxidoreductase (deaminating) | H2O + L-isoleucine zwitterion + dioxygen ⇌ NH4(+) + hydrogen peroxide + (S)-3-methyl-2-oxovalerate | intracellular | 1.4.3.2 | Hore_10810 | -
L-Isoleucine:2-oxoglutarate aminotransferase | 2-oxoglutarate + L-isoleucine zwitterion ⇌ (S)-3-methyl-2-oxovalerate + L-glutamate | intracellular | 2.6.1.42, 2.6.1.67 | Hore_10810 or Hore_06730 or Hore_06750 or MetaCyc_GHB1_1126_MONOMER | -
R07603 | 2 H(+) + (S)-3-methyl-2-oxovalerate + Thiamine diphosphate ⇌ CO(2) + 2-Methyl-1-hydroxybutyl-TPP | intracellular | 1.2.4.4 | Hore_21030 | -
R07604 | H(+) + [Dihydrolipoyllysine-residue (2-methylpropanoyl)transferase] S-(2-methylbutanoyl)dihydrolipoyllysine + Thiamine diphosphate ⇌ 2-Methyl-1-hydroxybutyl-TPP + Enzyme N6-(lipoyl)lysine | intracellular | 1.2.4.4 | Hore_21030 | -
enzyme N6-(dihydrolipoyl)lysine:NAD+ oxidoreductase | H(+) + NADH(2-) + Enzyme N6-(lipoyl)lysine ⇌ dihydrolipoylprotein + NAD(+) | intracellular | 1.8.1.4 | Hore_21030 or Hore_05280 or Hore_05290 or Hore_06770 or Hore_06780 or Hore_06790 or Hore_06800 or Hore_20710 or Hore_20720 or Hore_20730 or Hore_20740 | -
(S)-2-methylbutanoyl-CoA:enzyme N6-(dihydrolipoyl)lysine S-(2-methylbutanoyl)transferase | dihydrolipoylprotein + 2-methylbutanoyl-CoA ⇌ CoA + [Dihydrolipoyllysine-residue (2-methylpropanoyl)transferase] S-(2-methylbutanoyl)dihydrolipoyllysine | intracellular | 2.3.1.168 | Hore_21030 | -
(3R)-beta-leucine:NAD+ oxidoreductase(deaminating) | H2O + (3R)-beta-leucine zwitterion + NAD(+) ⇌ H(+) + NADH(2-) + NH4(+) + 3-oxo-4-methylpentanoate | intracellular | 1.4.1.9 | Hore_06730 or Hore_06750 | -
L-leucine:NAD+ oxidoreductase (deaminating) | H(+) + NADH(2-) + NH4(+) + 4-methyl-2-oxopentanoate ⇌ L-leucine zwitterion + H2O + NAD(+) | intracellular | 1.4.1.9 | Hore_06730 or Hore_06750 or Hore_10810 or MetaCyc_GHB1_709_MONOMER or MetaCyc_GHB1_711_MONOMER | -
L-Leucine:2-oxoglutarate aminotransferase | 4-methyl-2-oxopentanoate + L-glutamate ⇌ L-leucine zwitterion + 2-oxoglutarate | intracellular | 2.6.1.42, 2.6.1.6, 2.6.1.67 | Hore_10810 or Hore_06730 or Hore_06750 or MetaCyc_GHB1_1126_MONOMER | -
L-Valine:2-oxoglutarate aminotransferase | 3-methyl-2-oxobutanoate + L-glutamate ⇌ L-valine zwitterion + 2-oxoglutarate | intracellular | 2.6.1.42, 2.6.1.6 | Hore_10810 or Hore_06730 or Hore_06750 or MetaCyc_GHB1_1126_MONOMER | -
L-3-amino-isobutanoate:2-oxoglutarate aminotransferase | 2-oxoglutarate + (S)-3-aminoisobutyric acid zwitterion ⇌ L-glutamate + (S)-methylmalonate semialdehyde | intracellular | 2.6.1.22 | Hore_14780 | -
L-Valine:NAD+ oxidoreductase(deaminating) | H(+) + NADH(2-) + NH4(+) + 3-methyl-2-oxobutanoate ⇌ L-valine zwitterion + H2O + NAD(+) | intracellular | 1.4.1.23, 1.4.1.9 | Hore_06730 or Hore_06750 or Hore_10810 | -
3-methyl-2-oxobutanoate:ferredoxin oxidoreductase (decarboxylating;CoA-2-methylpropanoylating) | H(+) + CO(2) + reduced ferredoxin + isobutyryl-CoA ⇌ CoA + oxidized ferredoxin + 3-methyl-2-oxobutanoate | intracellular | 1.2.7.7 | MetaCyc_GHB1_713_MONOMER or MetaCyc_GHB1_714_MONOMER or MetaCyc_GHB1_715_MONOMER or MetaCyc_GHB1_716_MONOMER | -

Genes: Hore_21030, Hore_05280, Hore_05290, Hore_06770, Hore_06780, Hore_06790, Hore_06800, Hore_20710, Hore_20720, Hore_20730, Hore_20740, Hore_06730, Hore_06750, Hore_10810, MetaCyc_GHB1_709_MONOMER, MetaCyc_GHB1_711_MONOMER, MetaCyc_GHB1_1126_MONOMER, Hore_14780, MetaCyc_GHB1_713_MONOMER, MetaCyc_GHB1_714_MONOMER, MetaCyc_GHB1_715_MONOMER, MetaCyc_GHB1_716_MONOMER